One subsystem of Lactobacillus delbrueckii subsp. lactis strain KCTC 3035 (Tjmoutinho/Lactobacillus), a genome-scale metabolic model of Lactobacillus delbrueckii subsp. lactis: 3 reactions and 3 genes.
The model file names no subsystems; reactions are grouped by the subsystem or pathway that their identifiers have in BiGG, VMH, KEGG or MetaCyc, so a group may be only a fragment of its pathway.

reaction | equation | compartment | EC | gene rule | PMID
4-hydroxy-5-phenyltetrahydro-1,3-oxazin-2-one:NAD+ oxidoreductase | NAD + 4-Hydroxy-5-phenyltetrahydro-1,3-oxazin-2-one ⇌ NADH + H+ + 5-Phenyl-1,3-oxazinane-2,4-dione | cytosol | 1.1.1.1 | 29397_._16_._peg_._54 or 29397_._16_._peg_._655 or 29397_._16_._peg_._749 | -
alcophosphamide:NAD+ oxidoreductase | NADH + H+ + Aldophosphamide ⇌ NAD + Alcophosphamide | cytosol | 1.1.1.1 | 29397_._16_._peg_._54 or 29397_._16_._peg_._655 or 29397_._16_._peg_._749 | -
2-phenyl-1,3-propanediol monocarbamate:NAD+ oxidoreductase | NAD + 2-Phenyl-1,3-propanediol monocarbamate ⇌ NADH + H+ + 3-Carbamoyl-2-phenylpropionaldehyde | cytosol | 1.1.1.1 | 29397_._16_._peg_._54 or 29397_._16_._peg_._655 or 29397_._16_._peg_._749 | -

Genes: 29397_._16_._peg_._54, 29397_._16_._peg_._655, 29397_._16_._peg_._749

Subsystem: Drug metabolism - cytochrome P450